Glycine, serine, alanine, and threonine metabolism in Bifidobacterium longum subsp. infantis
Subsystem of Bifidobacterium longum infantis ATCC 15697 (cgj-tang/MAMBO_MCMC_run), a genome-scale metabolic model of Bifidobacterium longum subsp. infantis. It holds 4 reactions and 7 genes.
The model file names no subsystems; reactions are grouped by the subsystem or pathway that their identifiers have in BiGG, VMH, KEGG or MetaCyc, so a group may be only a fragment of its pathway.

1. aspartate kinase, irreversible (ASPKi)
   L-aspartate(1-) + ATP => 4-Phospho-L-aspartate + ADP  (cytosol)
   Genes: (391904.5.peg.165 and 391904.5.peg.166) or 391904.5.peg.326

2. homoserine dehydrogenase (NADH) (HSDx), EC 1.1.1.3
   L-homoserine + Nicotinamide adenine dinucleotide <=> L-Aspartate 4-semialdehyde + proton + Nicotinamide adenine dinucleotide - reduced  (cytosol)
   Genes: 391904.5.peg.2327

3. 3-Phospho-D-glycerateNAD+ 2-oxidoreductase (PGCDr), EC 1.1.1.95
   3-Phospho-D-glycerate + Nicotinamide adenine dinucleotide <=> 3-phosphonatooxypyruvate(3-) + proton + Nicotinamide adenine dinucleotide - reduced  (cytosol)
   Genes: 391904.5.peg.711 or 391904.5.peg.846

4. Threonine Aldolase (THRAr), EC 4.1.2.5
   L-threonine <=> acetaldehyde + Glycine  (cytosol)
   Genes: 391904.5.peg.1946